Valine, leucine, and isoleucine metabolism in an organism or community that the file does not name
Subsystem of Bacteroides_carvme_gapfilled_arul (Aruldoss-Immanuel/Community_model), a genome-scale metabolic model of an organism or community that the file does not name. It holds 18 reactions and 11 genes.
The model file names no subsystems; reactions are grouped by the subsystem or pathway that their identifiers have in BiGG, VMH, KEGG or MetaCyc, so a group may be only a fragment of its pathway.

- 2-Oxobutanoate + H+ + Pyruvate → (S)-2-Aceto-2-hydroxybutanoate + CO2 in the cytosol. 2-aceto-2-hydroxybutanoate synthase (EC 2.2.1.6), encoded by QMW87618_1 or QMW89015_1 or QMW89016_1 or (QMW87618_1 and QMW89016_1) or (QMW89015_1 and QMW89016_1).
- (S)-2-Aceto-2-hydroxybutanoate + H+ + NADPH ⇌ (R)-2,3-Dihydroxy-3-methylpentanoate + NADP+ in the cytosol. Ketol-acid reductoisomerase (2-Acetolactate) (EC 1.1.1.86), no gene assigned.
- (R)-2,3-Dihydroxy-3-methylpentanoate → (S)-3-Methyl-2-oxopentanoate + H2O in the cytosol. Dihydroxy-acid dehydratase (2,3-dihydroxy-3-methylpentanoate) (EC 4.2.1.9), encoded by QMW89017_1.
- 2-Oxoglutarate + L-Isoleucine ⇌ (S)-3-Methyl-2-oxopentanoate + L-Glutamate in the cytosol. Isoleucine transaminase (EC 2.6.1.42), encoded by QMW86256_1.
- 2-Oxoglutarate + L-Leucine ⇌ 4-Methyl-2-oxopentanoate + L-Glutamate in the cytosol. Leucine transaminase (EC 2.6.1.42, 2.6.1.6, 2.6.1.67), encoded by QMW86256_1.
- 2-Oxoglutarate + L-Valine ⇌ 3-Methyl-2-oxobutanoate + L-Glutamate in the cytosol. Valine transaminase (EC 2.6.1.42, 2.6.1.6), encoded by QMW86256_1.
- 3-Methyl-2-oxobutanoate + Acetyl-CoA + H2O → 3-Carboxy-3-hydroxy-4-methylpentanoate + CoA + H+ in the cytosol. 2-isopropylmalate synthase (EC 2.3.3.13), encoded by QMW88813_1 or QMW89396_1.
- 2-Isopropylmaleate + H2O ⇌ 3-Carboxy-3-hydroxy-4-methylpentanoate in the cytosol. 2-isopropylmalate hydratase (EC 4.2.1.33), encoded by QMW88811_1 or QMW88812_1 or (QMW88811_1 and QMW88812_1).
- H2O + NAD+ + L-Valine ⇌ 3-Methyl-2-oxobutanoate + H+ + NADH + Ammonium in the cytosol. Valine dehydrogenase (EC 1.4.1.23, 1.4.1.9), no gene assigned.
- H+ + 2 Pyruvate → (S)-2-Acetolactate + CO2 in the cytosol. Acetolactate synthase (EC 2.2.1.6), encoded by QMW87618_1 or QMW89015_1 or QMW89016_1 or (QMW87618_1 and QMW89016_1) or (QMW89015_1 and QMW89016_1).
- (R)-2,3-Dihydroxy-3-methylbutanoate + NADP+ ⇌ (S)-2-Acetolactate + H+ + NADPH in the cytosol. Ketol-acid reductoisomerase (2,3-dihydroxy-3-methylbutanoate) (EC 1.1.1.383, 1.1.1.86), no gene assigned.
- (R)-2,3-Dihydroxy-3-methylbutanoate → 3-Methyl-2-oxobutanoate + H2O in the cytosol. Dihydroxy-acid dehydratase (2,3-dihydroxy-3-methylbutanoate) (EC 4.2.1.9), encoded by QMW89017_1.
- 3-Carboxy-2-hydroxy-4-methylpentanoate + NAD+ → 3-Carboxy-4-methyl-2-oxopentanoate + H+ + NADH in the cytosol. 3-isopropylmalate dehydrogenase (EC 1.1.1.85), encoded by QMW88810_1.
- 3-Carboxy-4-methyl-2-oxopentanoate + H+ → 4-Methyl-2-oxopentanoate + CO2 in the cytosol. 2-Oxo-4-methyl-3-carboxypentanoate decarboxylation (EC 1.1.1.85), encoded by QMW88810_1 (can also be spontaneous).
- 3-Carboxy-2-hydroxy-4-methylpentanoate ⇌ 2-Isopropylmaleate + H2O in the cytosol. 3-isopropylmalate dehydratase (EC 4.2.1.33), encoded by QMW88811_1 or QMW88812_1 or (QMW88811_1 and QMW88812_1).
- FAD + 2-methylbutanoyl-CoA → Trans-2-Methylbut-2-enoyl-CoA + FADH2 + 4 H+ in the cytosol. MB2CFO, encoded by QMW88767_1.
- 2-Methyl-3-oxopropanoate + CoA + NAD+ → CO2 + NADH + Propanoyl-CoA in the cytosol. Methylmalonate semialdehyde dehydrogenase (EC 1.2.1.27), no gene assigned.
- 2-Oxobutanoate + Hydroxy ethyl Thiamin diphosphate → (S)-2-Aceto-2-hydroxybutanoate + Thiamine diphosphate in the cytosol. Isoleucine biosynthesi step i, encoded by QMW89016_1.

Genes: QMW87618_1, QMW89015_1, QMW89016_1, QMW89017_1, QMW86256_1, QMW88810_1, QMW88811_1, QMW88812_1, QMW88813_1, QMW89396_1, QMW88767_1